# Metabolic pathways - Rhizobium laguerreae (part 8 of 10)
KEGG pathway rlw01100
Organism: Rhizobium laguerreae (Prokaryotes > Bacteria > Alphaproteobacteria > Rhizobium)
Derived from the reference map by orthology, which does not show that the pathway is active here.

Further reactions:
* CTP <=> CMP. CTP + H2O <=> CMP + Diphosphate (R00515, EC 3.6.1.9, 3.6.1.-). Catalysed by nucleoside triphosphate diphosphatase: mazG; nucleoside triphosphate pyrophosphatase: RlegWSM1455_01270, RlegWSM1455_21375.
* CMP <=> Cytidine. CMP + H2O <=> Cytidine + Orthophosphate (R00511, EC 3.1.3.5). Catalysed by 5'/3'-nucleotidase: surE; 5'-nucleotidase / UDP-sugar diphosphatase: RlegWSM1455_18235.
* Cytidine <=> Uridine. Cytidine + H2O <=> Uridine + Ammonia (R01878, EC 3.5.4.5). Catalysed by cytidine deaminase: RlegWSM1455_22655.
* Uracil <=> Cytosine. Cytosine + H2O <=> Uracil + Ammonia (R00974, EC 3.5.4.1). Catalysed by cytosine/creatinine deaminase: RlegWSM1455_25210, RlegWSM1455_32395, RlegWSM1455_33410.
* Uracil <=> Pseudouridine 5'-phosphate. Uracil + D-Ribose 5-phosphate <=> Pseudouridine 5'-phosphate + H2O (R01055, EC 4.2.1.70). Catalysed by pseudouridylate synthase: RlegWSM1455_10950.
* CDP <=> CMP. ATP + CMP <=> ADP + CDP (R00512, EC 2.7.4.25). Catalysed by CMP/dCMP kinase: cmk (RlegWSM1455_21980).
* dCTP <=> dUTP. dCTP + H2O <=> dUTP + Ammonia (R02325, EC 3.5.4.13). Catalysed by dCTP deaminase: RlegWSM1455_00945.
* dUDP <=> dUMP. ATP + dUMP <=> ADP + dUDP (R02098, EC 2.7.4.9). Catalysed by dTMP kinase: tmk.
* L-Lysine <=> (3S)-3,6-Diaminohexanoate (R00461, EC 5.4.3.2). Catalysed by lysine 2,3-aminomutase: RlegWSM1455_20710.
* D-Lysine <=> 6-Amino-2-oxohexanoate. D-Lysine + 2-Oxo acid <=> 6-Amino-2-oxohexanoate + D-Amino acid (R02851, EC 2.6.1.21). Catalysed by D-alanine transaminase: RlegWSM1455_09080.
* Cadaverine <=> 5-Aminopentanal. Cadaverine + H2O + Oxygen <=> 5-Aminopentanal + Ammonia + Hydrogen peroxide (R06740, EC 1.4.3.21). Catalysed by primary-amine oxidase: RlegWSM1455_12970.
* D-Serine <=> Pyruvate. D-Serine <=> Pyruvate + Ammonia (R00221, EC 4.3.1.18). Catalysed by D-serine dehydratase: RlegWSM1455_34000.
* L-Serine <=> Dehydroalanine. L-Serine <=> Dehydroalanine + H2O (R00590, EC 4.3.1.17). Catalysed by L-serine dehydratase: RlegWSM1455_10445; L-serine/L-threonine ammonia-lyase: RlegWSM1455_21195.
* L-Serine <=> 5,10-Methylenetetrahydromethanopterin. L-Serine + 5,6,7,8-Tetrahydromethanopterin <=> 5,10-Methylenetetrahydromethanopterin + Glycine + H2O (R09099, EC 2.1.2.1). Catalysed by glycine hydroxymethyltransferase: RlegWSM1455_06385.
* D-Glycerate <=> 2-Hydroxy-3-oxopropanoate. D-Glycerate + NAD+ <=> 2-Hydroxy-3-oxopropanoate + NADH + H+ (R01745, EC 1.1.1.60). Catalysed by 2-hydroxy-3-oxopropionate reductase: RlegWSM1455_11605, RlegWSM1455_16865, RlegWSM1455_17010, RlegWSM1455_33885.
* D-Glycerate <=> 2-Hydroxy-3-oxopropanoate. D-Glycerate + NADP+ <=> 2-Hydroxy-3-oxopropanoate + NADPH + H+ (R01747, EC 1.1.1.60). Catalysed by 2-hydroxy-3-oxopropionate reductase: RlegWSM1455_11605, RlegWSM1455_16865, RlegWSM1455_17010, RlegWSM1455_33885.
* N-Acetyl-D-glucosamine <=> N-Acetyl-alpha-D-glucosamine 1-phosphate. N-Acetyl-D-glucosamine + ATP <=> N-Acetyl-alpha-D-glucosamine 1-phosphate + ADP (R08968, EC 2.7.1.162, 2.7.1.-). Catalysed by N-acetylmuramate 1-kinase: tsaE.
* Chitobiose <=> N-Acetyl-D-glucosamine. Chitobiose + H2O <=> 2 N-Acetyl-D-glucosamine (R00022, EC 3.2.1.52). Catalysed by beta-N-acetylhexosaminidase: nagZ (RlegWSM1455_08370), RlegWSM1455_30735; hexosaminidase: RlegWSM1455_18945, RlegWSM1455_31135.
* Uroporphyrinogen I <=> Coproporphyrinogen I. Uroporphyrinogen I <=> Coproporphyrinogen I + 4 CO2 (R04972, EC 4.1.1.37). Catalysed by uroporphyrinogen decarboxylase: hemE.
* Heme <=> Heme O. Heme + H2O + trans,trans-Farnesyl diphosphate <=> Heme O + Diphosphate (R07411, EC 2.5.1.141). Catalysed by heme o synthase: RlegWSM1455_03110.
* Heme O <=> Heme A. Heme O + H2O + 2 Acceptor <=> Heme A + 2 Reduced acceptor (R07412, EC 1.17.99.9). Catalysed by heme a synthase: RlegWSM1455_06610.
* Hydroxyproline <=> L-1-Pyrroline-3-hydroxy-5-carboxylate. Hydroxyproline + NAD+ <=> L-1-Pyrroline-3-hydroxy-5-carboxylate + NADH + H+ (R03291, EC 1.5.1.2). Catalysed by pyrroline-5-carboxylate reductase: proC, RlegWSM1455_25915.
* Hydroxyproline <=> L-1-Pyrroline-3-hydroxy-5-carboxylate. Hydroxyproline + NADP+ <=> L-1-Pyrroline-3-hydroxy-5-carboxylate + NADPH + H+ (R03293, EC 1.5.1.2). Catalysed by pyrroline-5-carboxylate reductase: proC, RlegWSM1455_25915.
* alpha-D-Ribose 1-phosphate <=> D-Ribose 5-phosphate (R01057, EC 5.4.2.2, 5.4.2.7). Catalysed by phosphoglucomutase: RlegWSM1455_18455; phosphopentomutase: RlegWSM1455_22690.
* UMP <=> UTP. UTP + H2O <=> UMP + Diphosphate (R00662, EC 3.6.1.9, 3.6.1.-). Catalysed by nucleoside triphosphate diphosphatase: mazG; nucleoside triphosphate pyrophosphatase: RlegWSM1455_01270, RlegWSM1455_21375.
* UMP <=> Uridine. UMP + H2O <=> Uridine + Orthophosphate (R00963, EC 3.1.3.5). Catalysed by 5'/3'-nucleotidase: surE; 5'-nucleotidase / UDP-sugar diphosphatase: RlegWSM1455_18235.
* UMP <=> Uracil. UMP + Diphosphate <=> Uracil + 5-Phospho-alpha-D-ribose 1-diphosphate (R00966, EC 2.4.2.9). Catalysed by uracil phosphoribosyltransferase: upp (RlegWSM1455_22680).
* Thiamin diphosphate <=> Thiamin monophosphate. Thiamin diphosphate + H2O <=> Thiamin monophosphate + Orthophosphate (R00615, EC 3.6.1.-). Catalysed by ribosome biogenesis GTPase / thiamine phosphate phosphatase: rsgA.
* Thiamin diphosphate <=> Thiamin triphosphate. Thiamin diphosphate + ADP <=> Thiamin triphosphate + AMP (R11319, EC 2.7.4.3). Catalysed by adenylate kinase: RlegWSM1455_07525.
* Inositol 1-phosphate <=> myo-Inositol. Inositol 1-phosphate + H2O <=> myo-Inositol + Orthophosphate (R01185, EC 3.1.3.25). Catalysed by myo-inositol-1(or 4)-monophosphatase: RlegWSM1455_02490, RlegWSM1455_17985, RlegWSM1455_32440, RlegWSM1455_32650.
* myo-Inositol <=> 2,4,6/3,5-Pentahydroxycyclohexanone. myo-Inositol + NAD+ <=> 2,4,6/3,5-Pentahydroxycyclohexanone + NADH + H+ (R01183, EC 1.1.1.18). Catalysed by myo-inositol 2-dehydrogenase / D-chiro-inositol 1-dehydrogenase: iolG (RlegWSM1455_15955), RlegWSM1455_24400.
* 2,4,6/3,5-Pentahydroxycyclohexanone <=> 3D-3,5/4-Trihydroxycyclohexane-1,2-dione. 2,4,6/3,5-Pentahydroxycyclohexanone <=> 3D-3,5/4-Trihydroxycyclohexane-1,2-dione + H2O (R02782, EC 4.2.1.44). Catalysed by inosose dehydratase: RlegWSM1455_05295, iolE (RlegWSM1455_05710), iolE (RlegWSM1455_25845).
* 3D-3,5/4-Trihydroxycyclohexane-1,2-dione <=> 5-Deoxy-D-glucuronate. 3D-3,5/4-Trihydroxycyclohexane-1,2-dione + H2O <=> 5-Deoxy-D-glucuronate (R08603, EC 3.7.1.22). Catalysed by 3D-(3,5/4)-trihydroxycyclohexane-1,2-dione acylhydrolase (decyclizing): iolD (RlegWSM1455_05715).
* 5-Deoxy-D-glucuronate <=> 2-Deoxy-5-keto-D-gluconic acid (R08503, EC 5.3.1.30). Catalysed by 5-deoxy-glucuronate isomerase: iolB (RlegWSM1455_05705), RlegWSM1455_33225.
* Menaquinone <=> Menaquinol. Menaquinone + H+ + NADH <=> Menaquinol + NAD+ (R02964, EC 1.6.5.2). Catalysed by NAD(P)H dehydrogenase (quinone): RlegWSM1455_12350, RlegWSM1455_27090; NAD(P)H dehydrogenase (quinone): wrbA (RlegWSM1455_07930); NAD(P)H dehydrogenase (quinone): RlegWSM1455_13920.
* 4-Hydroxybenzoate <=> 3,4-Dihydroxybenzoate. 4-Hydroxybenzoate + Oxygen + NADPH + H+ <=> 3,4-Dihydroxybenzoate + NADP+ + H2O (R01298, EC 1.14.13.2). Catalysed by p-hydroxybenzoate 3-monooxygenase: pobA (RlegWSM1455_17585).
* 2-Polyprenyl-6-methoxyphenol <=> 2-Polyprenyl-6-methoxy-1,4-benzoquinone. 2-Polyprenyl-6-methoxyphenol + Oxygen <=> 2-Polyprenyl-6-methoxy-1,4-benzoquinone + H2O (R08773, EC 1.14.13.-). Catalysed by 2-octaprenyl-6-methoxyphenol hydroxylase: RlegWSM1455_09125, RlegWSM1455_20520.
* 2-Polyprenyl-6-methoxy-1,4-benzoquinone <=> 2-Polyprenyl-3-methyl-6-methoxy-1,4-benzoquinone. 2-Polyprenyl-6-methoxy-1,4-benzoquinone + S-Adenosyl-L-methionine <=> 2-Polyprenyl-3-methyl-6-methoxy-1,4-benzoquinone + S-Adenosyl-L-homocysteine (R08774). Catalysed by demethylmenaquinone methyltransferase / 2-methoxy-6-polyprenyl-1,4-benzoquinol methylase: ubiE.
* Links Ubiquinol and Ubiquinone. 2 Ubiquinol + Oxygen + 4 H+ <=> 2 Ubiquinone + 2 H2O + 4 H+ (R11325, EC 7.1.1.7). Catalysed by cytochrome bd ubiquinol oxidase subunit I: RlegWSM1455_32720; cytochrome bd ubiquinol oxidase subunit II: cydB (RlegWSM1455_32725).
* Links Ubiquinol and Ubiquinone. 2 Ubiquinol + Oxygen + 8 H+ <=> 2 Ubiquinone + 2 H2O + 8 H+ (R11335, EC 7.1.1.3). Catalysed by cytochrome o ubiquinol oxidase subunit II: cyoA (RlegWSM1455_29335); cytochrome o ubiquinol oxidase subunit I: cyoB (RlegWSM1455_29330).
* meso-2,6-Diaminoheptanedioate <=> UDP-N-acetylmuramoyl-L-alanyl-gamma-D-glutamyl-meso-2,6-diaminopimelate. ATP + UDP-N-acetylmuramoyl-L-alanyl-D-glutamate + meso-2,6-Diaminoheptanedioate <=> ADP + Orthophosphate + UDP-N-acetylmuramoyl-L-alanyl-gamma-D-glutamyl-meso-2,6-diaminopimelate (R02788, EC 6.3.2.13). Catalysed by UDP-N-acetylmuramoyl-L-alanyl-D-glutamate--2,6-diaminopimelate ligase: RlegWSM1455_14400.
* UDP-N-acetylmuramoyl-L-alanyl-gamma-D-glutamyl-meso-2,6-diaminopimelate <=> UDP-N-acetylmuramoyl-L-alanyl-D-glutamyl-6-carboxy-L-lysyl-D-alanyl-D-alanine. ATP + UDP-N-acetylmuramoyl-L-alanyl-gamma-D-glutamyl-meso-2,6-diaminopimelate + D-Alanyl-D-alanine <=> ADP + Orthophosphate + UDP-N-acetylmuramoyl-L-alanyl-D-glutamyl-6-carboxy-L-lysyl-D-alanyl-D-alanine (R04617, EC 6.3.2.10). Catalysed by UDP-N-acetylmuramoyl-tripeptide--D-alanyl-D-alanine ligase: RlegWSM1455_14395.
* UDP-N-acetylmuramoyl-L-alanyl-D-glutamyl-6-carboxy-L-lysyl-D-alanyl-D-alanine <=> Undecaprenyl-diphospho-N-acetylmuramoyl-L-alanyl-D-glutamyl-meso-2,6-diaminopimeloyl-D-alanyl-D-alanine. UDP-N-acetylmuramoyl-L-alanyl-D-glutamyl-6-carboxy-L-lysyl-D-alanyl-D-alanine + di-trans,poly-cis-Undecaprenyl phosphate <=> UMP + Undecaprenyl-diphospho-N-acetylmuramoyl-L-alanyl-D-glutamyl-meso-2,6-diaminopimeloyl-D-alanyl-D-alanine (R05630, EC 2.7.8.13). Catalysed by phospho-N-acetylmuramoyl-pentapeptide-transferase: mraY (RlegWSM1455_14390).
* Undecaprenyl-diphospho-N-acetylmuramoyl-L-alanyl-D-glutamyl-meso-2,6-diaminopimeloyl-D-alanyl-D-alanine <=> Undecaprenyl-diphospho-N-acetylmuramoyl-(N-acetylglucosamine)-L-alanyl-D-glutamyl-meso-2,6-diaminopimeloyl-D-alanyl-D-alanine. Undecaprenyl-diphospho-N-acetylmuramoyl-L-alanyl-D-glutamyl-meso-2,6-diaminopimeloyl-D-alanyl-D-alanine + UDP-N-acetyl-alpha-D-glucosamine <=> Undecaprenyl-diphospho-N-acetylmuramoyl-(N-acetylglucosamine)-L-alanyl-D-glutamyl-meso-2,6-diaminopimeloyl-D-alanyl-D-alanine + UDP (R05032, EC 2.4.1.227). Catalysed by UDP-N-acetylglucosamine--N-acetylmuramyl-(pentapeptide) pyrophosphoryl-undecaprenol N-acetylglucosamine transferase: murG (RlegWSM1455_14375).
* UDP-glucose <=> D-Glucose 1-phosphate. UDP-glucose + H2O <=> UMP + D-Glucose 1-phosphate (R00287, EC 3.6.1.9). Catalysed by nucleoside triphosphate diphosphatase: mazG.
* Sucrose <=> D-Glucose + D-Fructose. Sucrose + H2O <=> D-Fructose + D-Glucose (R00801, EC 3.2.1.10, 3.2.1.20, 3.2.1.26). Catalysed by oligo-1,6-glucosidase: RlegWSM1455_16505; alpha-glucosidase: RlegWSM1455_01855, RlegWSM1455_15580; beta-fructofuranosidase: RlegWSM1455_28185.
* UDP-glucose <=> alpha,alpha'-Trehalose 6-phosphate. UDP-glucose + alpha-D-Glucose 6-phosphate <=> UDP + alpha,alpha'-Trehalose 6-phosphate (R02737, EC 2.4.1.15). Catalysed by trehalose 6-phosphate synthase: otsA (RlegWSM1455_00690).
* alpha,alpha'-Trehalose 6-phosphate <=> alpha,alpha-Trehalose. alpha,alpha'-Trehalose 6-phosphate + H2O <=> alpha,alpha-Trehalose + Orthophosphate (R02778, EC 3.1.3.12). Catalysed by trehalose 6-phosphate phosphatase: otsB (RlegWSM1455_34235).
* UDP-glucose <=> Cellulose. UDP-glucose + Cellulose <=> UDP + Cellulose (R02889, EC 2.4.1.12). Catalysed by cellulose synthase (UDP-forming): bcsA (RlegWSM1455_06490).
* Cellobiose <=> D-Glucose. Cellobiose + H2O <=> 2 D-Glucose (R00306, EC 3.2.1.21). Catalysed by beta-glucosidase: RlegWSM1455_25500; beta-glucosidase: RlegWSM1455_18700.
* Cellulose <=> Cellodextrin. Cellulose + H2O <=> Cellulose + Cellodextrin (R11307, EC 3.2.1.4). Catalysed by endoglucanase: RlegWSM1455_21850, RlegWSM1455_22835.
* Cellodextrin <=> Cellobiose. Cellodextrin + (n-2) H2O <=> (n-2) D-Glucose + Cellobiose (R02887, EC 3.2.1.21). Catalysed by beta-glucosidase: RlegWSM1455_25500; beta-glucosidase: RlegWSM1455_18700.
* Cellodextrin <=> Cellobiose (R11308, EC 3.2.1.4). Catalysed by endoglucanase: RlegWSM1455_21850, RlegWSM1455_22835.
* beta-D-Glucoside <=> D-Glucose. beta-D-Glucoside + H2O <=> D-Glucose + ROH (R03527, EC 3.2.1.21). Catalysed by beta-glucosidase: RlegWSM1455_25500; beta-glucosidase: RlegWSM1455_18700.
* D-Glucuronolactone <=> D-Glucarate. D-Glucuronolactone + NAD+ + 2 H2O <=> D-Glucarate + NADH + H+ (R02957, EC 1.2.1.3). Catalysed by aldehyde dehydrogenase (NAD+): RlegWSM1455_11470, RlegWSM1455_28435.
* 5-Dehydro-4-deoxy-D-glucarate <=> 2,5-Dioxopentanoate. 5-Dehydro-4-deoxy-D-glucarate <=> 2,5-Dioxopentanoate + H2O + CO2 (R02279, EC 4.2.1.41). Catalysed by 5-dehydro-4-deoxyglucarate dehydratase: kdgD (RlegWSM1455_09380), RlegWSM1455_24690.
* 2,5-Dioxopentanoate <=> 2-Oxoglutarate. 2,5-Dioxopentanoate + NAD+ + H2O <=> 2-Oxoglutarate + NADH + H+ (R11768, EC 1.2.1.-). Catalysed by alpha-ketoglutaric semialdehyde dehydrogenase: RlegWSM1455_15910.
* 3-Dehydro-L-gulonate <=> 3-Dehydro-L-gulonate 6-phosphate. 3-Dehydro-L-gulonate + ATP <=> 3-Dehydro-L-gulonate 6-phosphate + ADP (R07127, EC 2.7.1.53). Catalysed by L-xylulokinase: RlegWSM1455_24470, RlegWSM1455_29035.
* L-Xylulose <=> L-Xylulose 5-phosphate. ATP + L-Xylulose <=> ADP + L-Xylulose 5-phosphate (R01901, EC 2.7.1.53). Catalysed by L-xylulokinase: RlegWSM1455_24470, RlegWSM1455_29035.
* L-Arabinonate <=> 2-Dehydro-3-deoxy-L-arabinonate. L-Arabinonate <=> 2-Dehydro-3-deoxy-L-arabinonate + H2O (R02522, EC 4.2.1.25). Catalysed by L-arabonate dehydrase: RlegWSM1455_15905.
* L-Arabinose <=> L-Ribulose (R01761, EC 5.3.1.4). Catalysed by L-arabinose isomerase: RlegWSM1455_01310.
* O-Succinyl-L-homoserine <=> L-Homocysteine. O-Succinyl-L-homoserine + Hydrogen sulfide <=> L-Homocysteine + Succinate (R01288, EC 2.5.1.-). Catalysed by O-succinylhomoserine sulfhydrylase: RlegWSM1455_00940.
* Indolepyruvate <=> Indole-3-acetaldehyde. Indolepyruvate <=> Indole-3-acetaldehyde + CO2 (R01974, EC 4.1.1.74). Catalysed by indolepyruvate decarboxylase: RlegWSM1455_25830.
* Indole-3-acetaldehyde <=> Indole-3-acetate. Indole-3-acetaldehyde + NAD+ + H2O <=> Indole-3-acetate + NADH + H+ (R02678, EC 1.2.1.3). Catalysed by aldehyde dehydrogenase (NAD+): RlegWSM1455_11470, RlegWSM1455_28435.
* (Indol-3-yl)acetamide <=> Indole-3-acetate. (Indol-3-yl)acetamide + H2O <=> Indole-3-acetate + Ammonia (R03096, EC 3.5.1.4). Catalysed by amidase: RlegWSM1455_30925, RlegWSM1455_32280, RlegWSM1455_32375.
* (Indol-3-yl)acetamide <=> 3-Indoleacetonitrile. (Indol-3-yl)acetamide <=> 3-Indoleacetonitrile + H2O (R04020, EC 4.2.1.84). Catalysed by nitrile hydratase subunit alpha: nthA (RlegWSM1455_14015); nitrile hydratase subunit beta: nthB (RlegWSM1455_14010).
* 3-Oxoadipyl-CoA <=> 3-Oxoadipate. Succinyl-CoA + 3-Oxoadipate <=> Succinate + 3-Oxoadipyl-CoA (R02990, EC 2.8.3.6). Catalysed by 3-oxoadipate CoA-transferase, alpha subunit: RlegWSM1455_30085; 3-oxoadipate CoA-transferase, beta subunit: RlegWSM1455_30090.
* 3-Oxoadipate <=> 2-Maleylacetate. 3-Oxoadipate + NAD+ <=> 2-Maleylacetate + NADH + H+ (R02988, EC 1.3.1.32). Catalysed by maleylacetate reductase: RlegWSM1455_24570.
* 3-Oxoadipate <=> 2-Maleylacetate. 3-Oxoadipate + NADP+ <=> 2-Maleylacetate + NADPH + H+ (R02989, EC 1.3.1.32). Catalysed by maleylacetate reductase: RlegWSM1455_24570.
* 3-Hydroxyanthranilate <=> Cinnavalininate. 2 3-Hydroxyanthranilate + 4 Oxygen <=> Cinnavalininate + 2 Superoxide + 2 Hydrogen peroxide + 2 H+ (R02670, EC 1.11.1.21, 1.11.1.6). Catalysed by catalase: RlegWSM1455_08230; catalase-peroxidase: katG.
* Nicotinate D-ribonucleotide <=> Nicotinate. Nicotinate D-ribonucleotide + Diphosphate + ADP + Orthophosphate <=> Nicotinate + 5-Phospho-alpha-D-ribose 1-diphosphate + ATP + H2O + H+ (R01724, EC 6.3.4.21). Catalysed by nicotinate phosphoribosyltransferase: pncB (RlegWSM1455_22605).
* Nicotinate <=> Nicotinamide. Nicotinamide + H2O <=> Nicotinate + Ammonia (R01268, EC 3.5.1.19). Catalysed by nicotinamidase/pyrazinamidase: pncA (RlegWSM1455_14235).
* Nicotinate D-ribonucleotide <=> Deamino-NAD+. Deamino-NAD+ + H2O <=> AMP + Nicotinate D-ribonucleotide (R03004, EC 3.6.1.22, 3.6.1.9). Catalysed by NAD+ diphosphatase: nudC (RlegWSM1455_22335); nucleoside triphosphate diphosphatase: mazG.
* Nicotinate D-ribonucleotide <=> Nicotinate D-ribonucleoside. Nicotinate D-ribonucleotide + H2O <=> Nicotinate D-ribonucleoside + Orthophosphate (R03346, EC 3.1.3.5). Catalysed by 5'/3'-nucleotidase: surE; 5'-nucleotidase / UDP-sugar diphosphatase: RlegWSM1455_18235.
* Nicotinate D-ribonucleoside <=> Nicotinate. Nicotinate D-ribonucleoside + Orthophosphate <=> Nicotinate + alpha-D-Ribose 1-phosphate + H+ (R02295, EC 2.4.2.1). Catalysed by purine-nucleoside phosphorylase: RlegWSM1455_22660.
* NAD+ <=> NADP+. ATP + NAD+ <=> ADP + NADP+ (R00104, EC 2.7.1.23). Catalysed by NAD+ kinase: RlegWSM1455_07025.
* NAD+ <=> NADP+. NADPH + NAD+ <=> NADP+ + NADH (R00112, EC 1.6.1.1). Catalysed by NAD(P) transhydrogenase: sthA (RlegWSM1455_08500).
* NAD+ <=> NADP+. NADPH + NAD+ + H+ <=> NADP+ + NADH + H+ (R13176, EC 7.1.1.1). Catalysed by proton-translocating NAD(P)+ transhydrogenase subunit alpha: RlegWSM1455_18540, RlegWSM1455_18545; proton-translocating NAD(P)+ transhydrogenase subunit beta: RlegWSM1455_18535.
* dGDP <=> dGTP. dGTP + Pyruvate <=> dGDP + Phosphoenolpyruvate (R01858, EC 2.7.1.40). Catalysed by pyruvate kinase: pyk.
* dGDP <=> dGMP. ATP + dGMP <=> ADP + dGDP (R02090, EC 2.7.4.8). Catalysed by guanylate kinase: gmk.
* dCDP <=> dCMP. ATP + dCMP <=> ADP + dCDP (R01665, EC 2.7.4.25). Catalysed by CMP/dCMP kinase: cmk.
* Links Enzyme N6-(lipoyl)lysine + 4-Methyl-2-oxopentanoate and [Dihydrolipoyllysine-residue (2-methylpropanoyl)transferase] S-(3-methylbutanoyl)dihydrolipoyllysine. 4-Methyl-2-oxopentanoate + Enzyme N6-(lipoyl)lysine <=> [Dihydrolipoyllysine-residue (2-methylpropanoyl)transferase] S-(3-methylbutanoyl)dihydrolipoyllysine + CO2 (R01702, EC 1.2.4.4). Catalysed by 2-oxoisovalerate dehydrogenase E1 component subunit alpha: RlegWSM1455_33305; 2-oxoisovalerate dehydrogenase E1 component subunit beta: RlegWSM1455_33310.
* 1,4-beta-D-Mannan <=> D-Mannose. 1,4-beta-D-Mannan + (n-1) H2O <=> n D-Mannose (R01332, EC 3.2.1.78). Catalysed by mannan endo-1,4-beta-mannosidase: RlegWSM1455_04440.
* L-Alanine <=> Pyruvate. L-Alanine + NAD+ + H2O <=> Pyruvate + Ammonia + NADH + H+ (R00396, EC 1.4.1.1). Catalysed by alanine dehydrogenase: ald (RlegWSM1455_08010).
* L-Alanine <=> D-Alanine (R00401, EC 5.1.1.1). Catalysed by alanine racemase: alr (RlegWSM1455_06005), alr (RlegWSM1455_25890).
* 2,3-Dihydroxytoluene <=> 2-Hydroxy-6-keto-2,4-heptadienoate. 2,3-Dihydroxytoluene + Oxygen <=> 2-Hydroxy-6-keto-2,4-heptadienoate (R04089, EC 1.13.11.2). Catalysed by catechol 2,3-dioxygenase: RlegWSM1455_05025.
* Formate <=> CO2. Formate + NAD+ <=> H+ + CO2 + NADH (R00519, EC 1.17.1.9). Catalysed by formate dehydrogenase major subunit: fdhF (RlegWSM1455_19820); formate dehydrogenase iron-sulfur subunit: RlegWSM1455_19825; formate dehydrogenase subunit delta: RlegWSM1455_19810; formate dehydrogenase subunit gamma: RlegWSM1455_19830.
* 4-Guanidinobutanamide <=> 4-Guanidinobutanoate. 4-Guanidinobutanamide + H2O <=> 4-Guanidinobutanoate + Ammonia (R03180, EC 3.5.1.4). Catalysed by amidase: RlegWSM1455_30925, RlegWSM1455_32280, RlegWSM1455_32375.
* D-Arginine <=> 5-Guanidino-2-oxopentanoate. D-Arginine + 2-Oxo acid <=> 5-Guanidino-2-oxopentanoate + D-Amino acid (R02924, EC 2.6.1.21). Catalysed by D-alanine transaminase: RlegWSM1455_09080.
* Indole <=> L-Tryptophan. L-Serine + Indole <=> L-Tryptophan + H2O (R00674, EC 4.2.1.20). Catalysed by tryptophan synthase alpha chain: trpA; tryptophan synthase beta chain: trpB.
* 3-Dehydroshikimate <=> Shikimate. Shikimate + PQQ <=> 3-Dehydroshikimate + PQQH2 (R02415, EC 1.1.5.8). Catalysed by quinate dehydrogenase (quinone): RlegWSM1455_17170.
* Pyridoxal phosphate <=> Pyridoxamine phosphate. Pyridoxamine phosphate + H2O + Oxygen <=> Pyridoxal phosphate + Ammonia + Hydrogen peroxide (R00277, EC 1.4.3.5). Catalysed by pyridoxamine 5'-phosphate oxidase: pdxH, RlegWSM1455_03975.
* Pyridoxamine phosphate <=> Pyridoxamine. ATP + Pyridoxamine <=> ADP + Pyridoxamine phosphate (R02493, EC 2.7.1.35). Catalysed by pyridoxine kinase: pdxY.
* D-Gluconic acid <=> D-Glucono-1,5-lactone. D-Glucono-1,5-lactone + H2O <=> D-Gluconic acid (R01519, EC 3.1.1.17). Catalysed by gluconolactonase: RlegWSM1455_19040, RlegWSM1455_25110, RlegWSM1455_33855.
* D-Glucono-1,5-lactone <=> D-Glucose. D-Glucose + Ubiquinone <=> D-Glucono-1,5-lactone + Ubiquinol (R06620, EC 1.1.5.2). Catalysed by quinoprotein glucose dehydrogenase: RlegWSM1455_04965.
* D-Gluconic acid <=> 6-Phospho-D-gluconate. ATP + D-Gluconic acid <=> ADP + 6-Phospho-D-gluconate (R01737, EC 2.7.1.12). Catalysed by gluconokinase: RlegWSM1455_02060, RlegWSM1455_29640, RlegWSM1455_33880.
* 2-Dehydro-3-deoxy-D-gluconate <=> (4S)-4,6-Dihydroxy-2,5-dioxohexanoate. 2-Dehydro-3-deoxy-D-gluconate + NAD+ <=> (4S)-4,6-Dihydroxy-2,5-dioxohexanoate + NADH + H+ (R01542, EC 1.1.1.127). Catalysed by 2-dehydro-3-deoxy-D-gluconate 5-dehydrogenase: kduD (RlegWSM1455_31170).
* O-Phospho-L-serine <=> L-Cysteine. O-Phospho-L-serine + Hydrogen sulfide <=> L-Cysteine + Orthophosphate (R07274, EC 2.5.1.47). Catalysed by cysteine synthase: RlegWSM1455_08045, cysK.
* Thiamine <=> 5-(2-Hydroxyethyl)-4-methylthiazole + 4-Amino-5-hydroxymethyl-2-methylpyrimidine. Thiamine + H2O <=> 4-Amino-5-hydroxymethyl-2-methylpyrimidine + 5-(2-Hydroxyethyl)-4-methylthiazole + H+ (R02133, EC 3.5.99.2). Catalysed by thiaminase (transcriptional activator TenA): tenA (RlegWSM1455_22995), RlegWSM1455_32450.
* 4-Amino-5-aminomethyl-2-methylpyrimidine <=> 4-Amino-5-hydroxymethyl-2-methylpyrimidine. 4-Amino-5-aminomethyl-2-methylpyrimidine + H2O <=> 4-Amino-5-hydroxymethyl-2-methylpyrimidine + Ammonia (R09993, EC 3.5.99.2). Catalysed by thiaminase (transcriptional activator TenA): tenA, RlegWSM1455_32450.
* Tryptamine <=> Indole-3-acetaldehyde. Tryptamine + H2O + Oxygen <=> Indole-3-acetaldehyde + Ammonia + Hydrogen peroxide (R02173, EC 1.4.3.4). Catalysed by monoamine oxidase: RlegWSM1455_31200.
* Thymine <=> Thymidine. Thymidine + Orthophosphate <=> Thymine + 2-Deoxy-D-ribose 1-phosphate (R01570, EC 2.4.2.4). Catalysed by thymidine phosphorylase: deoA (RlegWSM1455_22670).
* Thymidine <=> dTMP. ATP + Thymidine <=> ADP + dTMP (R01567, EC 2.7.1.21). Catalysed by thymidine kinase: RlegWSM1455_15505.
* dTTP <=> dTMP. dTTP + H2O <=> dTMP + Diphosphate (R11323, EC 3.6.1.9, 3.6.1.-). Catalysed by nucleoside triphosphate diphosphatase: mazG; nucleoside triphosphate pyrophosphatase: RlegWSM1455_01270, RlegWSM1455_21375.
* Thymidine <=> dTMP. dTMP + H2O <=> Thymidine + Orthophosphate (R01569, EC 3.1.3.5, 3.1.3.89). Catalysed by 5'/3'-nucleotidase: surE; 5'-nucleotidase: RlegWSM1455_05870; 5'-nucleotidase / UDP-sugar diphosphatase: RlegWSM1455_18235.
* 3-Hydroxypimeloyl-CoA <=> 3-Oxopimeloyl-CoA. 3-Hydroxypimeloyl-CoA + NAD+ <=> 3-Oxopimeloyl-CoA + NADH + H+ (R05305, EC 1.1.1.35). Catalysed by 3-hydroxyacyl-CoA dehydrogenase / enoyl-CoA hydratase / 3-hydroxybutyryl-CoA epimerase: RlegWSM1455_01135.
* Biotin <=> Biotinyl-5'-AMP. ATP + Biotin <=> Diphosphate + Biotinyl-5'-AMP (R01074, EC 6.3.4.15). Catalysed by BirA family transcriptional regulator, biotin operon repressor / biotin---[acetyl-CoA-carboxylase] ligase: RlegWSM1455_06860.
* Biotinyl-5'-AMP <=> Holo-[carboxylase]. Biotinyl-5'-AMP + Apo-[carboxylase] <=> AMP + Holo-[carboxylase] (R05145, EC 6.3.4.15). Catalysed by BirA family transcriptional regulator, biotin operon repressor / biotin---[acetyl-CoA-carboxylase] ligase: RlegWSM1455_06860.
* (S)-Allantoin <=> (R)(-)-Allantoin (R03925, EC 5.1.99.3). Catalysed by allantoin racemase: RlegWSM1455_14680.
* (S)-Ureidoglycine <=> (S)-Ureidoglycolate. (S)-Ureidoglycine + H2O <=> (S)-Ureidoglycolate + Ammonia (R05554, EC 3.5.3.26). Catalysed by (S)-ureidoglycine aminohydrolase: RlegWSM1455_30840.
* (S)-Ureidoglycolate <=> Urea. (S)-Ureidoglycolate <=> Glyoxylate + Urea (R00776, EC 4.3.2.3). Catalysed by ureidoglycolate lyase: RlegWSM1455_15805.
* Urea <=> Urea-1-carboxylate. ATP + Urea + HCO3- <=> ADP + Orthophosphate + Urea-1-carboxylate (R00774, EC 6.3.4.6). Catalysed by urea/guanidine carboxylase: RlegWSM1455_25010, uca (RlegWSM1455_32800).
* Urea-1-carboxylate <=> CO2. Urea-1-carboxylate + H2O <=> 2 CO2 + 2 Ammonia (R00005, EC 3.5.1.54). Catalysed by allophanate hydrolase: RlegWSM1455_10020, atzF (RlegWSM1455_32805).
* Urea <=> HCO3-. Urea + 2 H2O <=> HCO3- + 2 Ammonia (R13420, EC 3.5.1.5). Catalysed by urease subunit alpha: ureC (RlegWSM1455_16635); urease subunit beta: RlegWSM1455_16660; urease subunit gamma: RlegWSM1455_16670.
* HCO3- <=> CO2. HCO3- + H+ <=> CO2 + H2O (R10092, EC 4.2.1.1). Catalysed by carbonic anhydrase: RlegWSM1455_21235.
* alpha-Maltose 1-phosphate <=> Amylose. alpha-Maltose 1-phosphate + Amylose(n) <=> Orthophosphate + Amylose(n+2) (R09994, EC 2.4.99.16). Catalysed by starch synthase (maltosyl-transferring): RlegWSM1455_28730.
* Starch <=> alpha-D-Glucose. Starch + H2O <=> D-Glucose + Starch (R01790, EC 3.2.1.3). Catalysed by glucoamylase: RlegWSM1455_25865.
* Starch <=> Dextrin. Starch <=> Dextrin + Maltose (R02112, EC 3.2.1.1). Catalysed by maltose alpha-D-glucosyltransferase / alpha-amylase: RlegWSM1455_10695, RlegWSM1455_16500, treS (RlegWSM1455_28735).
* Maltodextrin <=> Maltose. Maltodextrin + H2O <=> Maltose (R11262, EC 3.2.1.1). Catalysed by maltose alpha-D-glucosyltransferase / alpha-amylase: RlegWSM1455_10695, RlegWSM1455_16500, treS.
* Maltose <=> D-Glucose. Maltose + H2O <=> 2 D-Glucose (R00028, EC 3.2.1.20). Catalysed by alpha-glucosidase: RlegWSM1455_01855, RlegWSM1455_15580.
* Maltose <=> alpha,alpha-Trehalose (R01557, EC 5.4.99.16). Catalysed by maltose alpha-D-glucosyltransferase / alpha-amylase: RlegWSM1455_10695, RlegWSM1455_16500, treS.
* Maltose <=> D-Glucose. Amylose + n D-Glucose <=> n Maltose (R05196, EC 2.4.1.25). Catalysed by 4-alpha-glucanotransferase: malQ.
* Tetrahydrobiopterin <=> 4a-Hydroxytetrahydrobiopterin. L-Phenylalanine + Tetrahydrobiopterin + Oxygen <=> L-Tyrosine + 4a-Hydroxytetrahydrobiopterin (R07211, EC 1.14.16.1). Catalysed by phenylalanine-4-hydroxylase: RlegWSM1455_07850.
* 4a-Hydroxytetrahydrobiopterin <=> Dihydrobiopterin. 4a-Hydroxytetrahydrobiopterin <=> Dihydrobiopterin + H2O (R04734, EC 4.2.1.96). Catalysed by 4a-hydroxytetrahydrobiopterin dehydratase: RlegWSM1455_20315.
* Tetrahydrobiopterin <=> 7,8-Dihydrobiopterin. Tetrahydrobiopterin + NADP+ <=> 7,8-Dihydrobiopterin + NADPH + H+ (R11765, EC 1.5.1.3). Catalysed by dihydrofolate reductase: RlegWSM1455_14105.
* Naringenin 7-O-beta-D-glucoside <=> Naringin. Naringin + H2O <=> Naringenin 7-O-beta-D-glucoside + beta-L-Rhamnose (R13064, EC 3.2.1.40). Catalysed by alpha-L-rhamnosidase: RlegWSM1455_33125.
* Naringenin <=> Naringenin 7-O-beta-D-glucoside. Naringenin 7-O-beta-D-glucoside + H2O <=> Naringenin + beta-D-Glucose (R13081, EC 3.2.1.21). Catalysed by beta-glucosidase: RlegWSM1455_25500; beta-glucosidase: RlegWSM1455_18700.
* Tyramine <=> 4-Hydroxyphenylacetaldehyde. Tyramine + H2O + Oxygen <=> 4-Hydroxyphenylacetaldehyde + Ammonia + Hydrogen peroxide (R02382, EC 1.4.3.21, 1.4.3.4). Catalysed by monoamine oxidase: RlegWSM1455_31200; primary-amine oxidase: RlegWSM1455_12970.
* 1,3-Diaminopropane <=> 3-Aminopropanal. 1,3-Diaminopropane + Oxygen + H2O <=> 3-Aminopropanal + Ammonia + Hydrogen peroxide (R03139, EC 1.4.3.21). Catalysed by primary-amine oxidase: RlegWSM1455_12970.
* (S)-4-Hydroxymandelonitrile <=> Dhurrin. Dhurrin + H2O <=> (S)-4-Hydroxymandelonitrile + beta-D-Glucose (R10035, EC 3.2.1.21). Catalysed by beta-glucosidase: RlegWSM1455_25500; beta-glucosidase: RlegWSM1455_18700.
* Reduced FMN <=> FMN. Reduced FMN + NADP+ <=> FMN + NADPH + H+ (R05706, EC 1.5.1.38). Catalysed by FMN reductase: msuE.
* Reduced FMN <=> Dimethylbenzimidazole. Reduced FMN + Oxygen <=> Dimethylbenzimidazole + D-Erythrose 4-phosphate + H2O (R09083, EC 1.13.11.79). Catalysed by 5,6-dimethylbenzimidazole synthase: bluB (RlegWSM1455_11145).
